Lactobacillus panis DSM 6035 (Tjmoutinho/Lactobacillus): Histidine metabolism
Organism: Limosilactobacillus panis DSM 6035
4 reactions and 4 genes.
The model file names no subsystems; reactions are grouped by the subsystem or pathway that their identifiers have in BiGG, VMH, KEGG or MetaCyc, so a group may be only a fragment of its pathway.

1. beta-Alanyl-N(pai)-methyl-L-histidine hydrolase (rxn02353_c), EC 3.4.13.20, 3.4.13.5
   H2O + Anserine <-> beta-Alanine + 1-Methylhistidine  (cytosol)
   Genes: 1423782_._3_._peg_._896

2. N-Formyl-L-aspartate amidohydrolase (rxn00376_c), EC 3.5.1.15, 3.5.1.8
   H2O + N-Formyl-L-aspartate <-> L-Aspartate + Formate  (cytosol)
   Genes: 1423782_._3_._peg_._1984

3. N-Formimino-L-glutamate formiminohydrolase (rxn01639_c), EC 3.5.3.8
   L-Glutamate + Formamide -> H2O + N-Formimino-L-glutamate  (cytosol)
   Genes: 1423782_._3_._peg_._1065

4. 5-Formiminotetrahydrofolate:L-glutamate N-formiminotransferase (rxn01641_c), EC 2.1.2.5
   L-Glutamate + 5-Formiminotetrahydrofolate <-> Tetrahydrofolate + N-Formimino-L-glutamate  (cytosol)
   Genes: 1423782_._3_._peg_._2027